blankName (saracardoso/Metabolic_Models): Steroid metabolism
Organism: Homo sapiens
73 reactions and 92 genes.

- 3alpha,7alpha,12alpha-trihydroxy-5beta-cholest-24-enoyl-CoA + H2O -> (24R,25R)3alpha,7alpha,12alpha,24-tetrahydroxy-5beta-cholestanoyl-CoA in the mitochondria. MAR01644 (EC 4.2.1.107), encoded by ACAA1 and EHHADH and HSD17B4. PMID 10709654.
- (24R,25R)3alpha,7alpha,12alpha,24-tetrahydroxy-5beta-cholestanoyl-CoA + NAD+ <-> 3alpha,7alpha,12alpha-trihydroxy-5beta-24-oxocholestanoyl-CoA + H+ + NADH in the mitochondria. MAR01651 (EC 1.1.1.35, 1.1.1.211), encoded by HSD17B10 and HADHA and HADH. PMID 10709654.
- cholesterol-sulfate + H2O -> cholesterol + H+ + sulfate in the cytosol. MAR01920 (EC 3.1.6.2), encoded by STS. PMID 1606923, 10049998. Closed in the default model.
- cholesterol + STAR -> cholesterol-STAR in the cytosol. MAR01924, encoded by STARD7 or STARD8 or STARD13 or STAR or STARD9 or STARD4 or STARD5 or STARD6 or STARD10. PMID 15897605. Closed in the default model.
- cholesterol-STAR -> cholesterol + STAR in the mitochondria. MAR01926, no gene assigned. PMID 16973755. Closed in the default model.
- cholesterol + H+ + NADPH + O2 -> 22beta-hydroxycholesterol + H2O + NADP+ in the mitochondria. MAR01927 (EC 1.14.13.-), encoded by COQ6 or CYP2E1 or CYP4V2. PMID 9578606, 3024157. Closed in the default model.
- 22beta-hydroxycholesterol + H+ + NADPH + O2 -> 20alpha,22beta dihydroxycholesterol + H2O + NADP+ in the mitochondria. MAR01928 (EC 1.14.15.16), encoded by CYP11A1. PMID 3024157, 9578606. Closed in the default model.
- 20alpha,22beta dihydroxycholesterol + H+ + NADPH + O2 -> 2 H2O + isocaproic-aldehyde + NADP+ + pregnenolone in the mitochondria. MAR01929 (EC 1.14.15.16), encoded by CYP11A1. PMID 9578606, 3024157. Closed in the default model.
- cholesterol + H+ + NADPH + 2 O2 -> 2 H2O + isocaproic-aldehyde + NADP+ + pregnenolone in the mitochondria. MAR07935 (EC 1.14.15.6), encoded by CYP11A1.
- H+ + NADPH + O2 + pregnenolone -> 21-hydroxypregnenolone + H2O + NADP+ in the cytosol. Formation of 21-hydroxypregnenolone (EC 1.14.99.10), encoded by CYP21A2. Closed in the default model.
- 21-hydroxypregnenolone + NAD+ -> 11-deoxycorticosterone + H+ + NADH in the cytosol. Formation of 11-deoxycorticosterone (EC 1.1.1.145, 5.3.3.1), encoded by HSD3B1 or HSD3B2.
- 17alpha-hydroxypregnenolone + H+ + NADPH + O2 -> 17alpha,21-dihydroxypregnenolone + H2O + NADP+ in the cytosol. MAR01948 (EC 1.14.99.10), encoded by CYP21A2. Closed in the default model.
- 17alpha,21-dihydroxypregnenolone + NAD+ -> 11-deoxycortisol + H+ + NADH in the cytosol. MAR01949 (EC 1.1.1.145, 5.3.3.1), encoded by HSD3B1 or HSD3B2. Closed in the default model.
- cortisol + H2O + NADP+ -> 21-deoxycortisol + H+ + NADPH + O2 in the cytosol. MAR01990 (EC 1.14.99.10), encoded by CYP21A2. Closed in the default model.
- 21-deoxycortisol + H2O + NADP+ -> 11beta-hydroxyprogesterone + H+ + NADPH + O2 in the cytosol. MAR01991 (EC 1.14.99.9), encoded by CYP17A1. Closed in the default model.
- 11beta-hydroxyprogesterone + H+ + NADPH + O2 -> corticosterone + H2O + NADP+ in the cytosol. MAR01992 (EC 1.14.99.10), encoded by CYP21A2.
- 3alpha-hydroxy-5alpha-pregnan-20-one + NADP+ <-> 5alpha-pregnane-3,20-dione + H+ + NADPH in the cytosol. MAR02003 (EC 1.1.1.213), encoded by AKR1C2 or AKR1C1 or AKR1C3 or AKR1C4.
- 5alpha-pregnane-3,20-dione + NADP+ <-> H+ + NADPH + progesterone in the cytosol. MAR02002 (EC 1.3.1.30), encoded by SRD5A3 or SRD5A1 or SRD5A2.
- H+ + NADPH + O2 + progesterone -> 11beta-hydroxyprogesterone + H2O + NADP+ in the cytosol. MAR01993 (EC 1.14.15.4), encoded by CYP11B1 or CYP11B2.
- H+ + NADPH + O2 + progesterone -> 11-deoxycorticosterone + H2O + NADP+ in the cytosol. MAR02007 (EC 1.14.99.10), encoded by CYP21A2. PMID 3487786, 3038528. Closed in the default model.
- H+ + NADPH + progesterone -> 20alpha-hydroxy-4-pregnen-3-one + NADP+ in the cytosol. MAR07976, encoded by AKR1C1.
- 20alpha-hydroxy-4-pregnen-3-one + NAD+ -> H+ + NADH + progesterone in the cytosol. MAR10066, encoded by AKR1C1. PMID 11013348, 6935192, 10557352, 8172618. Closed in the default model.
- 5alpha-pregnane-3,20-dione + H+ + NADH <-> allopregnanolone + NAD+ in the cytosol. MAR02004 (EC 1.1.1.50), encoded by AKR1C4. PMID 12416991.
- allopregnanolone + H+ + NADH + O2 -> 21-hydroxyallopregnanolone + H2O + NAD+ in the cytosol. MAR02005 (EC 1.14.99.10), encoded by CYP21A2. PMID 12376740.
- 11-deoxycorticosterone + H+ + NADPH + O2 -> corticosterone + H2O + NADP+ in the mitochondria. MAR02009 (EC 1.14.15.4), encoded by CYP11B1 or CYP11B2. PMID 2592361, 1741400. Closed in the default model.
- corticosterone + H+ + NADPH + O2 -> 18-hydroxycorticosterone + H2O + NADP+ in the mitochondria. MAR02010 (EC 1.14.15.5), encoded by CYP11B2. PMID 2592361, 2256920. Closed in the default model.
- 18-hydroxycorticosterone + H+ + NADPH + O2 -> aldosterone + 2 H2O + NADP+ in the mitochondria. MAR02011 (EC 1.14.15.5), encoded by CYP11B2. PMID 2592361, 2256920. Closed in the default model.
- bilirubin + 2 UDP-glucuronate -> bilirubin-bisglucuronoside + 2 UDP in the endoplasmic reticulum. MAR04766 (EC 2.4.1.17), encoded by UGT2B10 or UGT2A3 or UGT2B28 or UGT3A1 or UGT2B4 or UGT1A6 or UGT3A2 or UGT2B7 or UGT2A1 or UGT2B15 or UGT2B17 or UGT2B11 or UGT1A5 or UGT1A9 or UGT1A1 or UGT1A8 or UGT1A10 or UGT1A3 or UGT1A7 or UGT1A4. PMID 10575553, 12920162, 16399341. Closed in the default model.
- 2 3,5-diiodo-L-tyrosine + H2O2 -> dehydroalanine + 2 H2O + thyroxine in the cytosol. MAR06795 (EC 1.11.1.8), encoded by TPO. Closed in the default model.
- 3,5-diiodo-L-tyrosine + 3-iodo-L-tyrosine + H2O2 -> dehydroalanine + 2 H2O + triiodothyronine in the cytosol. MAR06796 (EC 1.11.1.8), encoded by TPO. Closed in the default model.
- NAD+ + pregnenolone -> H+ + NADH + progesterone in the cytosol. MAR07930 (EC 5.3.3.1), encoded by HSD3B1 or HSD3B2. Closed in the default model.
- 11-deoxycorticosterone + H+ + NADPH + 2 O2 -> aldosterone + 2 H2O + NADP+ in the mitochondria. MAR07934 (EC 1.14.15.5), encoded by CYP11B2.
- 17alpha-hydroxypregnenolone + H+ + NADPH + 0.5 O2 -> acetaldehyde + dehydroepiandrosterone + H2O + NADP+ in the endoplasmic reticulum. MAR07936 (EC 1.14.99.9), encoded by CYP17A1. Closed in the default model.
- dehydroepiandrosterone + NAD+ -> 4-androstene-3,17-dione + H+ + NADH in the endoplasmic reticulum. MAR07954 (EC 5.3.3.1), encoded by HSD3B1 or HSD3B2. Closed in the default model.
- 4-androstene-3,17-dione + NADPH + 2 O2 -> estrone + formate + 2 H2O + NADP+ in the endoplasmic reticulum. MAR07940, encoded by CYP3A43 or CYP2D6 or CYP3A5 or CYP2C18 or CYP2E1 or CYP2J2 or CYP19A1 or CYP1B1 or CYP2C9 or CYP2C8 or CYP1A1 or CYP1A2 or CYP4B1 or CYP2U1 or CYP3A4 or CYP3A7 or CYP2S1 or CYP4F11 or CYP4Z1 or CYP4F12 or CYP4X1 or CYP4F8 or CYP2B6 or CYP2F1 or CYP2A13 or CYP2A7 or CYP2A6 or CYP3A7-CYP3A51P. Closed in the default model.
- estrone + UDP-glucuronate -> estrone-glucuronide + UDP in the endoplasmic reticulum. MAR07962 (EC 2.4.1.17), encoded by UGT1A1 or UGT1A8 or UGT1A10. Closed in the default model.
- estrone + H+ + NADH -> estradiol-17beta + NAD+ in the endoplasmic reticulum. MAR07968 (EC 1.1.1.62, 1.1.1.64), encoded by HSD17B6 or HSD17B2 or HSD17B1 or HSD17B7 or HSD17B12 or HSD17B11 or HSD17B8. Closed in the default model.
- estradiol-17beta + UDP-glucuronate -> estradiol-17beta 3-glucuronide + UDP in the endoplasmic reticulum. MAR07648 (EC 2.4.1.17), encoded by UGT2B10 or UGT2A3 or UGT2B28 or UGT3A1 or UGT2B4 or UGT1A6 or UGT3A2 or UGT2B7 or UGT2A1 or UGT2B15 or UGT2B17 or UGT2B11 or UGT1A5 or UGT1A9 or UGT1A1 or UGT1A8 or UGT1A10 or UGT1A3 or UGT1A7 or UGT1A4.
- estradiol-17beta + H+ + NADPH + O2 -> estriol + H2O + NADP+ in the endoplasmic reticulum. ESTRr, no gene assigned. Closed in the default model.
- estriol + UDP-glucuronate -> 16-glucuronide-estriol + UDP in the endoplasmic reticulum. MAR07984 (EC 2.4.1.17), encoded by UGT2B28 or UGT2B4 or UGT1A1 or UGT1A8 or UGT1A10.
- estrone [endoplasmic reticulum] + H+ [cytosol] + NADPH [endoplasmic reticulum] -> estradiol-17beta [endoplasmic reticulum] + NADP+ [endoplasmic reticulum]. MAR02041 (EC 1.1.1.62, 1.1.1.64), encoded by HSD17B6 or HSD17B2 or HSD17B1 or HSD17B7 or HSD17B12 or HSD17B11 or HSD17B8. PMID 19027824. Closed in the default model.
- estrone + H+ + NADPH -> estradiol-17beta + NADP+ in the endoplasmic reticulum. Testicular 17-Beta-Hydroxysteroid Dehydrogenase (EC 1.1.1.62), encoded by HSD17B7. PMID 12732193.
- 4-androstene-3,17-dione + H+ + NADH -> NAD+ + testosterone in the endoplasmic reticulum. MAR07955 (EC 1.1.1.239), encoded by HSD17B6 or HSD17B2 or HSD17B8. Closed in the default model.
- NADPH + 2 O2 + testosterone -> estradiol-17beta + formate + 2 H2O + NADP+ in the endoplasmic reticulum. MAR07941, encoded by CYP3A43 or CYP2D6 or CYP3A5 or CYP2C18 or CYP2E1 or CYP2J2 or CYP19A1 or CYP1B1 or CYP2C9 or CYP2C8 or CYP1A1 or CYP1A2 or CYP4B1 or CYP2U1 or CYP3A4 or CYP3A7 or CYP2S1 or CYP4F11 or CYP4Z1 or CYP4F12 or CYP4X1 or CYP4F8 or CYP2B6 or CYP2F1 or CYP2A13 or CYP2A7 or CYP2A6 or CYP3A7-CYP3A51P. Closed in the default model.
- H+ + NADPH + O2 + testosterone -> 19-hydroxytestosterone + H2O + NADP+ in the endoplasmic reticulum. MAR07957 (EC 1.14.14.1), encoded by CYP3A43 or CYP2D6 or CYP3A5 or CYP2C18 or CYP2E1 or CYP2J2 or CYP19A1 or CYP1B1 or CYP2C9 or CYP2C8 or CYP1A1 or CYP1A2 or CYP4B1 or CYP2U1 or CYP3A4 or CYP3A7 or CYP2C19 or CYP2S1 or CYP4F11 or CYP4Z1 or CYP4F12 or CYP4X1 or CYP4F8 or CYP2B6 or CYP2F1 or CYP2A13 or CYP2A7 or CYP2A6 or CYP3A7-CYP3A51P.
- H+ + NADPH + O2 + testosterone -> 6beta-hydroxytestosterone + H2O + NADP+ in the endoplasmic reticulum. MAR07958 (EC 1.14.14.1), encoded by CYP3A7 or CYP3A7-CYP3A51P. Closed in the default model.
- testosterone + UDP-glucuronate -> testosterone glucuronide + UDP in the endoplasmic reticulum. MAR07959 (EC 2.4.1.17), encoded by UGT2B28 or UGT2B7 or UGT2B17 or UGT1A1 or UGT1A8 or UGT1A10.
- 17alpha-hydroxypregnenolone + NAD+ -> 17alpha-hydroxyprogesterone + H+ + NADH in the endoplasmic reticulum. MAR07939 (EC 5.3.3.1), encoded by HSD3B1 or HSD3B2. Closed in the default model.
- 17alpha-hydroxyprogesterone + H+ + NADPH + O2 -> 11-deoxycortisol + H2O + NADP+ in the endoplasmic reticulum. MAR07928 (EC 1.14.99.10), encoded by CYP21A2.
- 17alpha-hydroxyprogesterone + H+ + NADPH + 0.5 O2 -> 4-androstene-3,17-dione + acetaldehyde + H2O + NADP+ in the endoplasmic reticulum. MAR07938 (EC 1.14.99.9), encoded by CYP17A1. Closed in the default model.
- cortisone + H+ + NADPH <-> cortisol + NADP+ in the endoplasmic reticulum. MAR07942 (EC 1.1.1.146), encoded by HSD11B1.
- cortisone + H+ + NADH <-> cortisol + NAD+ in the endoplasmic reticulum. MAR07943 (EC 1.1.1.-), encoded by HSD11B2.
- cortisol + H+ + NADPH -> 11beta-hydroxyandrost-4-ene-3,17-dione + acetaldehyde + H2O + NADP+ in the endoplasmic reticulum. RE2768R (EC 2.3.1.65), encoded by CYP17A1. PMID 10049998.
- estrone 3-sulfate + H2O -> estrone + H+ + sulfate in the endoplasmic reticulum. MAR07945 (EC 3.1.6.2), encoded by STS. Closed in the default model.
- H2O + pregnenolone sulfate -> H+ + pregnenolone + sulfate in the endoplasmic reticulum. MAR07948 (EC 3.1.6.2), encoded by STS. Closed in the default model.
- NAD+ + pregnenolone -> H+ + NADH + progesterone in the endoplasmic reticulum. MAR07931 (EC 5.3.3.1), encoded by HSD3B1 or HSD3B2. Closed in the default model.
- H+ + NADPH + O2 + progesterone -> 11-deoxycorticosterone + H2O + NADP+ in the endoplasmic reticulum. MAR07932 (EC 1.14.99.10), encoded by CYP21A2. Closed in the default model.
- H+ + NADPH + O2 + progesterone -> 17alpha-hydroxyprogesterone + H2O + NADP+ in the endoplasmic reticulum. MAR07937 (EC 1.14.99.9), encoded by CYP17A1. Closed in the default model.
- cholesterol-sulfate + H2O -> cholesterol + H+ + sulfate in the endoplasmic reticulum. MAR07950 (EC 3.1.6.2), encoded by STS. Closed in the default model.
- dehydroepiandrosterone sulfate + H2O -> dehydroepiandrosterone + H+ + sulfate in the endoplasmic reticulum. MAR07952 (EC 3.1.6.2), encoded by STS. Closed in the default model.
- androsterone + UDP-glucuronate -> androsterone-glucuronide + UDP in the endoplasmic reticulum. MAR07965 (EC 2.4.1.17), encoded by UGT2B28 or UGT2B7 or UGT2B17 or UGT1A1 or UGT1A8 or UGT1A10.
- androsterone + H+ + NADPH + 1.5 O2 -> 16alpha-hydroxydehydroepiandrosterone + 2 H2O + NADP+ in the endoplasmic reticulum. MAR07970 (EC 1.1.1.270), encoded by HSD17B7.
- 16alpha-hydroxydehydroepiandrosterone + H+ + NADH -> 5alpha-androstane-3,17-dione + H2O + NAD+ in the endoplasmic reticulum. MAR07971 (EC 5.3.3.1), encoded by HSD3B1 or HSD3B2. Closed in the default model.
- 16alpha-hydroxydehydroepiandrosterone + H+ + NADPH -> 5alpha-androstane-3,17-dione + H2O + NADP+ in the endoplasmic reticulum. MAR07972 (EC 5.3.3.1), encoded by HSD3B1 or HSD3B2. Closed in the default model.
- 17alpha-hydroxypregnenolone + NAD+ -> 17alpha-hydroxyprogesterone + H+ + NADH in the cytosol. MAR07973 (EC 5.3.3.1), encoded by HSD3B1 or HSD3B2. Closed in the default model.
- 17alpha-hydroxyprogesterone + H+ + NADPH + O2 -> 21-deoxycortisol + H2O + NADP+ in the cytosol. MAR01989 (EC 1.14.15.4), encoded by CYP11B1 or CYP11B2. Closed in the default model.
- 5-alpha-dihydrotestosterone + PAPS -> 5alpha-dihydrotestosterone-sulfate + H+ + PAP in the cytosol. MAR07974 (EC 2.8.2.14), encoded by SULT2A1. Closed in the default model.
- PAPS + testosterone -> H+ + PAP + testosterone sulfate in the cytosol. MAR07978 (EC 2.8.2.14), encoded by SULT2A1. Closed in the default model.
- etiocholanolone + UDP-glucuronate -> etiocholan-3alpha-ol-17-one 3-glucuronide + UDP in the endoplasmic reticulum. MAR07980 (EC 2.4.1.17), encoded by UGT1A1 or UGT1A8 or UGT1A10.
- 5-alpha-dihydrotestosterone + UDP-glucuronate -> 5alpha-dihydrotestosterone-glucuronide + UDP in the endoplasmic reticulum. MAR07987 (EC 2.4.1.17), encoded by UGT2B28 or UGT2B4 or UGT1A1 or UGT1A8 or UGT1A10.
- bilirubin + UDP-glucuronate <-> bilirubin-monoglucuronoside + UDP in the endoplasmic reticulum. UDP-Glucuronosyltransferase 1-10 Precursor, Microsomal (EC 2.4.1.17), encoded by UGT1A8. PMID 7945246.
- 4-androstene-3,17-dione + H+ + NADPH + O2 -> H2O + NADP+ + 19-Hydroxyandrost-4-Ene-3,17-Dione in the cytosol. Hydroxylation of Androst-4-Ene-3, 17-Dione (EC 1.14.14.1), encoded by CYP2D6. PMID 21962087. Closed in the default model.
- 16alpha-hydroxyestrone + H+ + NADH -> estriol + NAD+ in the endoplasmic reticulum. ESTR2r (EC 6.2.1.2), no gene assigned. Closed in the default model.

Genes: ACAA1, EHHADH, HSD17B4, HSD17B10, HADHA, HADH, STS, STARD7, STARD8, STARD13, STAR, STARD9, STARD4, STARD5, STARD6, STARD10, COQ6, CYP2E1, CYP4V2, CYP11A1, CYP21A2, HSD3B1, HSD3B2, CYP11B1, CYP11B2, CYP17A1, SRD5A3, SRD5A1, SRD5A2, AKR1C2, AKR1C1, AKR1C3, AKR1C4, UGT2B10, UGT2A3, UGT2B28, UGT3A1, UGT2B4, UGT1A6, UGT3A2, UGT2B7, UGT2A1, UGT2B15, UGT2B17, UGT2B11, UGT1A5, UGT1A9, UGT1A1, UGT1A8, UGT1A10, UGT1A3, UGT1A7, UGT1A4, TPO, CYP3A43, CYP2D6, CYP3A5, CYP2C18, CYP2J2, CYP19A1, CYP1B1, CYP2C9, CYP2C8, CYP1A1, CYP1A2, CYP4B1, CYP2U1, CYP3A4, CYP3A7, CYP2S1, CYP4F11, CYP4Z1, CYP4F12, CYP4X1, CYP4F8, CYP2B6, CYP2F1, CYP2A13, CYP2A7, CYP2A6, CYP3A7-CYP3A51P, HSD11B1, HSD11B2, HSD17B6, HSD17B2, HSD17B8, CYP2C19, HSD17B1, HSD17B7, HSD17B12, HSD17B11, SULT2A1